Pathway: Quorum sensing - Klebsiella pneumoniae subsp. pneumoniae KPNIH32
KEGG pathway kpg02024
Organism: Klebsiella pneumoniae subsp. pneumoniae KPNIH32 (Prokaryotes > Bacteria > Enterobacteria > Klebsiella)
Derived from the reference map by orthology, which does not show that the pathway is active here.
Class: Cellular Processes > Cellular community - prokaryotes

Interactions and regulation (reference wiring, genes placed by orthology)
  KPNIH32_23860 [qseC] activates KPNIH32_23855 [qseB], KPNIH32_08065 [kdpE] and KPNIH32_20560 [glrR] by phosphorylation.
  KPNIH32_20570 [glrK] activates KPNIH32_20560 [glrR] by phosphorylation.
  KPNIH32_21420 [luxS] is linked to R-THMF (relation type not given).
  R-THMF is linked to KPNIH32_24230 [lsrR] (relation type not given).
  KPNIH32_24230 [lsrR] represses expression of KPNIH32_24225 [lsrA], KPNIH32_24210 [lsrB], KPNIH32_24220 [lsrC], KPNIH32_24215 [lsrD], KPNIH32_24205 [lsrF], KPNIH32_24200 [lsrG], KPNIH32_24235 [lsrK] and KPNIH32_24230 [lsrR].
  KPNIH32_25545 [crp] induces expression of KPNIH32_01500 [zur].

Genes
  KPNIH32_21420: S-ribosylhomocysteinase [K07173; EC 4.4.1.21]
  hfq (KPNIH32_02285): RNA-binding protein Hfq [K03666]
  KPNIH32_11120: anthranilate synthase component I [K01657; EC 4.1.3.27]
  KPNIH32_18360: dTDP-rhamnosyl transferase [K12990; EC 2.4.1.-]
  KPNIH32_08315: phospho-2-dehydro-3-deoxyheptonate aldolase [K01626; EC 2.5.1.54]
  KPNIH32_15935: phospho-2-dehydro-3-deoxyheptonate aldolase [K01626; EC 2.5.1.54]
  KPNIH32_20795: phospho-2-dehydro-3-deoxyheptonate aldolase [K01626; EC 2.5.1.54]
  KPNIH32_23860: sensor protein QseC [K07645; EC 2.7.13.3]
  KPNIH32_23855: transcriptional regulator [K07666]
  KPNIH32_20570: histidine kinase [K07711; EC 2.7.13.3]
  KPNIH32_20560: response regulator GlrR [K07715]
  KPNIH32_08065: transcriptional regulator [K07667]
  KPNIH32_17295: LuxR family transcriptional regulator [K07782]
  KPNIH32_24210: autoinducer 2-binding protein lsrB [K10555]
  KPNIH32_24220: ABC transporter permease [K10556]
  KPNIH32_24215: autoinducer 2 import system permease LsrD [K10557]
  KPNIH32_24225: ABC transporter ATP-binding protein [K10558]
  KPNIH32_24235: autoinducer kinase [K11216; EC 2.7.1.189]
  KPNIH32_24230: transcriptional regulator LsrR [K11531]
  KPNIH32_24205: autoinducer 2 aldolase [K08321; EC 2.3.1.245]
  KPNIH32_24200: autoinducer-2 (AI-2) modifying protein LsrG [K11530; EC 5.3.1.32]
  KPNIH32_14705: spermidine/putrescine ABC transporter substrate-binding protein [K02055]
  KPNIH32_01645: spermidine/putrescine ABC transporter permease [K02053]
  KPNIH32_14690: spermidine/putrescine ABC transporter permease [K02053]
  KPNIH32_01640: ABC transporter permease [K02054]
  KPNIH32_14695: spermidine/putrescine ABC transporter permease [K02054]
  KPNIH32_14700: polyamine ABC transporter ATP-binding protein [K02052]
  KPNIH32_05490: branched-chain amino acid ABC transporter substrate-binding protein [K01999]
  KPNIH32_16620: amino acid ABC transporter substrate-binding protein [K01999]
  KPNIH32_25950: leucine ABC transporter substrate-binding protein [K01999]
  KPNIH32_25970: leucine ABC transporter substrate-binding protein [K01999]
  KPNIH32_05485: branched-chain amino acid ABC transporter permease [K01997]
  KPNIH32_16615: branched-chain amino acid transporter permease subunit LivH [K01997]
  KPNIH32_25945: branched-chain amino acid transporter permease subunit LivH [K01997]
  KPNIH32_05480: branched-chain amino acid ABC transporter permease [K01998]
  KPNIH32_16610: branched-chain amino acid ABC transporter permease [K01998]
  livM (KPNIH32_25940): leucine/isoleucine/valine transporter permease subunit [K01998]
  livG (KPNIH32_05475): leucine/isoleucine/valine transporter ATP-binding subunit [K01995]
  KPNIH32_16605: ABC transporter [K01995]
  livG (KPNIH32_25935): leucine/isoleucine/valine transporter ATP-binding subunit [K01995]
  KPNIH32_05470: amino acid ABC transporter ATPase [K01996]
  KPNIH32_16600: ABC transporter ATP-binding protein [K01996]
  livF (KPNIH32_25930): leucine/isoleucine/valine transporter ATP-binding subunit [K01996]
  KPNIH32_13655: beta-lactamase [K13075; EC 3.1.1.81]
  rcsA (KPNIH32_17330): capsule biosynthesis protein CapA [K07781]
  KPNIH32_16800: long-chain fatty acid--CoA ligase [K01897; EC 6.2.1.3]
  KPNIH32_25545: Crp/Fnr family transcriptional regulator [K10914]
  KPNIH32_01500: zinc uptake transcriptional repressor [K09823]
  ribA (KPNIH32_11205): GTP cyclohydrolase [K01497; EC 3.5.4.25]
  ribD (KPNIH32_05815): 5-amino-6-(5-phosphoribosylamino)uracil reductase [K11752; EC 3.5.4.26, 1.1.1.193]
  KPNIH32_13890: membrane protein [K09936]
  KPNIH32_13895: hypothetical protein [K09936]
  KPNIH32_14130: membrane protein [K09936]
  KPNIH32_14135: hypothetical protein [K09936]
  KPNIH32_14635: membrane protein [K09936]
  KPNIH32_12240: transporter [K18139]
  KPNIH32_18710: multidrug resistance outer membrane protein MdtQ [K18139]
  KPNIH32_27125: multidrug transporter [K18139]
  KPNIH32_09765: peptide ABC transporter substrate-binding protein [K15580]
  KPNIH32_11410: peptide ABC transporter substrate-binding protein [K15580]
  KPNIH32_16115: peptide ABC transporter substrate-binding protein [K15580]
  oppB (KPNIH32_16110): oligopeptide transporter permease [K15581]
  KPNIH32_16105: peptide ABC transporter permease [K15582]
  oppD (KPNIH32_16100): oligopeptide transporter ATP-binding component [K15583]
  KPNIH32_16095: peptide ABC transporter ATP-binding protein [K10823]
  KPNIH32_07380: ABC transporter substrate-binding protein [K02035]
  KPNIH32_14325: ABC transporter substrate-binding protein [K02035]
  KPNIH32_15195: ABC transporter substrate-binding protein [K02035]
  KPNIH32_18520: ABC transporter substrate-binding protein [K02035]
  KPNIH32_29370: peptide ABC transporter substrate-binding protein [K02035]
  KPNIH32_07375: peptide ABC transporter permease [K02033]
  KPNIH32_14330: peptide ABC transporter permease [K02033]
  KPNIH32_15200: diguanylate cyclase [K02033]
  KPNIH32_18515: ABC transporter permease [K02033]
  KPNIH32_29365: glutathione ABC transporter permease [K02033]
  KPNIH32_07370: peptide ABC transporter permease [K02034]
  KPNIH32_14335: ABC transporter permease [K02034]
  KPNIH32_15205: peptide ABC transporter permease [K02034]
  KPNIH32_18510: D-ala-D-ala transporter subunit [K02034]
  KPNIH32_29360: peptide ABC transporter permease [K02034]
  KPNIH32_07365: peptide ABC transporter ATP-binding protein [K02031]
  KPNIH32_14340: glutathione ABC transporter ATP-binding protein [K02031]
  KPNIH32_15210: peptide ABC transporter ATPase [K02031]
  KPNIH32_18505: peptide ABC transporter ATP-binding protein [K02031]
  KPNIH32_29380: ABC transporter ATP-binding protein [K02031]
  KPNIH32_07360: peptide ABC transporter ATP-binding protein [K02032]
  KPNIH32_15215: peptide ABC transporter substrate-binding protein [K02032]
  KPNIH32_18500: peptide ABC transporter ATP-binding protein [K02032]
  KPNIH32_27475: membrane protein insertase [K03217]
  secE (KPNIH32_01105): preprotein translocase subunit SecE [K03073]
  secG (KPNIH32_24675): preprotein translocase subunit SecG [K03075]
  secY (KPNIH32_25320): preprotein translocase subunit SecY [K03076]
  yajC (KPNIH32_05775): preprotein translocase subunit YajC [K03210]
  secA (KPNIH32_04360): preprotein translocase subunit SecA [K03070; EC 7.4.2.8]
  KPNIH32_26005: cell division protein FtsY [K03110]
  KPNIH32_26655: preprotein translocase subunit SecB [K03071]
  KPNIH32_20850: signal recognition particle [K03106; EC 3.6.5.4]
